One subsystem of AGORA2 Helicobacter pylori Hp H 19, a genome-scale metabolic model of Helicobacter pylori Hp H 19, version 2.01: 4 reactions and 1 gene.
Reactions are grouped by the subsystem they have in other AGORA2 strains.

1. Chloramphenicol Microbiota nitroreduction
   Chloramphenicol + H+ + NADPH <=> H2O + NADP+ + Nitrosochloramphenicol  (cytoplasm)
   Genes: 992066.3.953.peg

2. Cytochrome Cbb3 oxidase (Ubiquinol), periplasmatic
   4 H+ [cytoplasm] + 0.5 O2 [cytoplasm] + Ubiquinol-8 [cytoplasm] => H2O [cytoplasm] + 4 H+ [periplasm] + Ubiquinone-8 [cytoplasm]

3. Clonazepam Microbiota nitroreduction
   Clonazepam + 3 H+ + 3 NADPH <=> 7-Aminoclonazepam + 2 H2O + 3 NADP+  (cytoplasm)
   Genes: 992066.3.953.peg

4. Nitrazepam Microbiota nitroreduction
   3 H+ + 3 NADPH + Nitrazepam, Benzalin, Neozepam <=> 7-Amino Nitrozepam + 2 H2O + 3 NADP+  (cytoplasm)
   Genes: 992066.3.953.peg

Subsystem: Drug metabolism